Vitamin B6 metabolism in Photobacterium gaetbulicola Gung47
Subsystem of KBase model GCF_000940995.1, a genome-scale metabolic model of Photobacterium gaetbulicola Gung47. It holds 12 reactions and 10 genes.
The model file names no subsystems; reactions are grouped by the subsystem or pathway that their identifiers have in BiGG, VMH, KEGG or MetaCyc, so a group may be only a fragment of its pathway.

- 1-deoxy-D-xylulose5-phosphate + 3-Amino-2-oxopropyl phosphate → 2 H2O + Phosphate + H+ + Pyridoxine phosphate in the cytosol. pyridoxine 5'-phosphate synthase (EC 2.6.99.2), encoded by H744_RS12855. KEGG R05838.
- ATP + Pyridoxol ⇌ ADP + H+ + Pyridoxine phosphate in the cytosol. ATP:pyridoxine 5'-phosphotransferase (EC 2.7.1.-, 2.7.1.35), encoded by H744_RS18370. KEGG R01909.
- O2 + Pyridoxine phosphate → Pyridoxal phosphate + H2O2 in the cytosol. Pyridoxine 5-phosphate:oxygen oxidoreductase (deaminating) (EC 1.4.3.5), encoded by H744_RS08325. KEGG R00278.
- ATP + Pyridoxal ⇌ ADP + Pyridoxal phosphate + H+ in the cytosol. ATP:pyridoxal 5'-phosphotransferase (EC 2.7.1.35), encoded by H744_RS18370. KEGG R00174.
- H2O + NAD + D-Erythrose4-phosphate → NADH + 2 H+ + 4-Phosphoerythronate in the cytosol. D-erythrose 4-phosphate:NAD+ oxidoreductase (EC 1.2.1.72), encoded by (H744_RS21050 and H744_RS15535) or H744_RS12670. KEGG R01825.
- NAD + 4-Phosphoerythronate ⇌ NADH + H+ + 2-Oxo-3-hydroxy-4-phosphobutanoate in the cytosol. 4-phospho-D-erythronate:NAD+ 2-oxidoreductase (EC 1.1.1.290), encoded by H744_RS22925. KEGG R04210.
- 2-Oxoglutarate + 4-(Phosphonooxy)-threonine ⇌ L-Glutamate + 2-Oxo-3-hydroxy-4-phosphobutanoate in the cytosol. O-Phospho-4-hydroxy-L-threonine:2-oxoglutarate aminotransferase (EC 2.6.1.52), encoded by H744_RS22375. KEGG R05085.
- NAD + 4-(Phosphonooxy)-threonine ⇌ NADH + H+ + 2-Amino-3-oxo-4-phosphonooxybutyrate in the cytosol. NAD-dependent threonine 4-phosphate dehydrogenase (EC 1.1.1.262), encoded by H744_RS25875. KEGG R05681.
- H2O + 4-(Phosphonooxy)-threonine → Phosphate + 4-Hydroxy-L-threonine in the cytosol. O-Phospho-4-hydroxy-L-threonine phospho-lyase (adding water) (EC 4.2.3.1), encoded by H744_RS25205. KEGG R05086.
- ATP + PM ⇌ ADP + H+ + Pyridoxamine phosphate in the cytosol. ATP:pyridoxal 5'-phosphotransferase (EC 2.7.1.35), encoded by H744_RS18370. KEGG R02493.
- H2O + O2 + Pyridoxamine phosphate → NH3 + Pyridoxal phosphate + H2O2 in the cytosol. Pyridoxamine-5'-phosphate:oxygen oxidoreductase (deaminating) (EC 1.4.3.5), encoded by H744_RS08325. KEGG R00277.
- L-Glutamine + Glyceraldehyde3-phosphate + D-Ribulose5-phosphate → 3 H2O + Phosphate + Pyridoxal phosphate + L-Glutamate + H+ in the cytosol. Pyridoxal 5-phosphate synthase, no gene assigned.

Genes: H744_RS12855, H744_RS21050, H744_RS15535, H744_RS12670, H744_RS08325, H744_RS25875, H744_RS22925, H744_RS18370, H744_RS25205, H744_RS22375